One subsystem of iFS431 (IdunBurgos/Ruminiclostridium-cellullolyticum-model-final), a genome-scale metabolic model of Clostridium acetobutylicum ATCC 824: 4 reactions and 7 genes.
The model file names no subsystems; reactions are grouped by the subsystem or pathway that their identifiers have in BiGG, VMH, KEGG or MetaCyc, so a group may be only a fragment of its pathway.

1. 3-hydroxybutyryl-CoA dehydratase
   H2O + Crotonyl-CoA <-> (R)-3-Hydroxybutanoyl-CoA  (cytoplasm)
   Genes: CAC2712 or CAC2012 or CAC2016

2. butyrate kinase, EC 2.7.2.7
   ATP + Butyrate <-> ADP + Butanoylphosphate  (cytoplasm)
   Genes: CAC3075 or CAC1660

3. phosphate butyryltransferase, EC 2.3.1.19
   Phosphate + Butyryl-CoA <-> CoA + Butanoylphosphate  (cytoplasm)
   Genes: CAC3076

4. carbonate dehydratase (HCO3 equilibration reaction), EC 4.2.1.1
   H2O + CO2 <-> H+ + H2CO3  (cytoplasm)
   Genes: CAC2482

Genes: CAC2712, CAC2012, CAC2016, CAC3075, CAC1660, CAC3076, CAC2482

Subsystem: Butanoate metabolism